One subsystem of 1499684.0 (lanl/friendlyNets), a genome-scale metabolic model of Clostridium jeddahitimonense: 10 reactions and 11 genes.
The model file names no subsystems; reactions are grouped by the subsystem or pathway that their identifiers have in BiGG, VMH, KEGG or MetaCyc, so a group may be only a fragment of its pathway.

1. D-glycero-beta-D-manno-heptose-7-phosphate aldose-ketose-isomerase, EC 5.3.1.28
   Sedoheptulose7-phosphate <-> D-Glycero-D-manno-heptose7-phosphate  (cytosol)
   Genes: WP_270807881.1 or WP_117796557.1

2. ATP:D-glycero-beta-D-manno-heptose 7-phosphate 1-phosphotransferase, EC 2.7.1.167
   D-Glycero-D-manno-heptose7-phosphate + ATP -> D-Glycero-D-manno-heptose1-7-bisphosphate + ADP + H+  (cytosol)
   Genes: WP_118482503.1 or WP_118482503.1

3. D-glycero-beta-D-manno-heptose 1,7-bisphosphate 7-phosphohydrolase, EC 3.1.3.82
   H2O + D-Glycero-D-manno-heptose1-7-bisphosphate -> D-Glycero-D-manno-heptose1-phosphate + Phosphate  (cytosol)
   Genes: WP_118672560.1

4. ATP:D-glycero-beta-D-manno-heptose 1-phosphate adenylyltransferase, EC 2.7.7.70
   ATP + D-Glycero-D-manno-heptose1-phosphate -> ADP-D-glycero-D-manno-heptose + PPi  (cytosol)
   Genes: WP_118482503.1 or WP_118482503.1

5. ADP-D-glycero-D-manno-heptose 6-epimerase, EC 5.1.3.20
   ADP-D-glycero-D-manno-heptose <-> ADP-L-glycero-D-manno-heptose  (cytosol)
   Genes: WP_270808007.1

6. CTP:3-deoxy-D-manno-octulosonate cytidylyltransferase, EC 2.7.7.38
   KDO + CTP -> CMP-KDO + PPi + H+  (cytosol)
   Genes: WP_107001452.1

7. (R)-3-Hydroxytetradecanoly-[acyl-carrier-protein]:UDP-N-acetyl-glucosamine 3-O-(3-hydroxytetradecanoyl)transferase, EC 2.3.1.129
   UDP-N-acetylglucosamine + H+ + HMA -> UDP-3-O-(beta-hydroxymyristoyl)-N-acetylglucosamine + ACP  (cytosol)
   Genes: WP_022360452.1 or WP_022360533.1

8. GTP:D-glycero-alpha-D-manno-heptose 1-phosphate guanylyltransferase, EC 2.7.7.71
   1-O-phosphonato-D-glycero-alpha-D-manno-heptopyranose + GTP <-> GDP-D-alpha-D-heptose + PPi  (cytosol)
   Genes: WP_118522165.1

9. D-glycero-alpha-D-manno-heptose 7-phosphate aldose-ketose-isomerase, EC 5.3.1.28
   Sedoheptulose7-phosphate <-> (5R)-5-[(1R)-1-hydroxy-2-(phosphonatooxy)ethyl]-alpha-D-lyxopyranose  (cytosol)
   Genes: WP_270807881.1 or WP_117796557.1

10. ATP:D-glycero-alpha-D-manno-heptose 7-phosphate 1-phosphotransferase, EC 2.7.1.168
   ATP + (5R)-5-[(1R)-1-hydroxy-2-(phosphonatooxy)ethyl]-alpha-D-lyxopyranose -> (5R)-5-[(1R)-1-hydroxy-2-(phosphonatooxy)ethyl]-1-O-phosphonato-alpha-D-lyxopyranose + ADP + H+  (cytosol)
   Genes: WP_118695856.1 or WP_118522164.1

Subsystem: Lipopolysaccharide biosynthesis